A KEGG organism pathway
Organism: Chlamydia trachomatis RC-J(s)/122 (Prokaryotes > Bacteria > Chlamydiota > Chlamydia)
Genes are placed on KEGG's reference pathway by orthology. The organism may not use every step.
Only part of this genome's gene assignments is listed here.

[Genes]
* ligA (CTRC122_00780): NAD-dependent DNA ligase LigA [K01972; EC 6.5.1.2]
* CTRC122_03240: DNA helicase [K03657; EC 5.6.2.4]
* CTRC122_01750: excinuclease ABC subunit A [K03701]
* CTRC122_03120: excinuclease ABC subunit B [K03702]
* uvrC (CTRC122_04330): excinuclease ABC subunit C [K03703]
* CTRC122_04105: transcription-repair coupling factor [K03723; EC 5.6.2.4]

The pathway described above: Nucleotide excision repair - Chlamydia trachomatis RC-J(s)/122
KEGG pathway ctjs03420
Class: Genetic Information Processing > Replication and repair
